# Cardiolipin Biosynthesis CL(18:1(9Z)/20:2(11Z,14Z)/22:5(4Z,7Z,10Z,13Z,16Z)/16:1(9Z)) (SMP0653931)

Organism: Rattus norvegicus
Category: Metabolite Pathway / Metabolic
Propagated by homology from SMP02

## Summary
Cardiolipin (CL) is an important component of the inner mitochondrial membrane where it constitutes about 20% of the total lipid composition. It is essential for the optimal function of numerous enzymes that are involved in mitochondrial energy metabolism (Wikipedia). Cardiolipin biosynthesis occurs mainly in the mitochondria, but there also exists an alternative synthesis route for CDP-diacylglycerol that takes place in the endoplasmic reticulum. This second route may supplement this pathway. All membrane-localized enzymes are coloured dark green in the image. First, dihydroxyacetone phosphate (or glycerone phosphate) from glycolysis is used by the cytosolic enzyme glycerol-3-phosphate dehydrogenase [NAD(+)] to synthesize sn-glycerol 3-phosphate. Second, the mitochondrial outer membrane enzyme glycerol-3-phosphate acyltransferase esterifies an acyl-group to the sn-1 position of sn-glycerol 3-phosphate to form 1-acyl-sn-glycerol 3-phosphate (lysophosphatidic acid or LPA). Third, the enzyme 1-acyl-sn-glycerol-3-phosphate acyltransferase converts LPA into phosphatidic acid (PA or 1,2-diacyl-sn-glycerol 3-phosphate) by esterifying an acyl-group to the sn-2 position of the glycerol backbone. PA is then transferred to the inner mitochondrial membrane to continue cardiolipin synthesis. Fourth, magnesium-dependent phosphatidate cytidylyltransferase catalyzes the conversion of PA into CDP-diacylglycerol. Fifth, CDP-diacylglycerol--glycerol-3-phosphate 3-phosphatidyltransferase synthesizes phosphatidylglycerophosphate (PGP). Sixth, phosphatidylglycerophosphatase and protein-tyrosine phosphatase dephosphorylates PGP to form phosphatidylglycerol (PG). Last, cardiolipin synthase catalyzes the synthesis of cardiolipin by transferring a phosphatidyl group from a second CDP-diacylglycerol to PG. It requires a divalent metal cation cofactor.

## References
PMID 15057822, PMID 22673903, PMID 15489334, PMID 15632090